KBase model GCF_000020725.1: Glycerophospholipid metabolism
Organism: Citrifermentans bemidjiense Bem
62 reactions and 12 genes.
The model file names no subsystems; reactions are grouped by the subsystem or pathway that their identifiers have in BiGG, VMH, KEGG or MetaCyc, so a group may be only a fragment of its pathway.

1. diacylglycerol kinase (n-C14:1) (rxn08296_c0), EC 2.7.1.107
   ATP + 1,2-Diacyl-sn-glycerol ditetradec-7-enoyl <=> ADP + 1,2-ditetradec-7-enoyl-sn-glycerol 3-phosphate  (cytosol)
   Genes: GBEM_RS05010

2. CDP-diacylglycerol synthetase (n-C14:1) (rxn08308_c0), EC 2.7.7.41
   CTP + 1,2-ditetradec-7-enoyl-sn-glycerol 3-phosphate <=> PPi + H+ + CDP-1,2-ditetradec-7-enoylglycerol  (cytosol)
   Genes: GBEM_RS13730

3. Phosphatidylglycerol synthase (n-C14:1) (rxn09110_c0), EC 2.7.8.5
   Glycerol-3-phosphate + CDP-1,2-ditetradec-7-enoylglycerol <=> CMP + Phosphatidylglycerophosphate ditetradec-7-enoyl  (cytosol)
   Genes: GBEM_RS09390

4. phosphatidylglycerol phosphate phosphatase (n-C14:1) (rxn09103_c0), EC 3.1.3.27
   H2O + Phosphatidylglycerophosphate ditetradec-7-enoyl => Phosphate + H+ + Phosphatidylglycerol ditetradec-7-enoyl  (cytosol)
   Genes: GBEM_RS18110

5. Phosphatidylserine syntase (n-C14:1) (rxn09207_c0), EC 2.7.8.8
   L-Serine + CDP-1,2-ditetradec-7-enoylglycerol => CMP + 2 H+ + phosphatidylserine ditetradec-7-enoyl  (cytosol)
   Genes: GBEM_RS13690

6. Phosphatidylserine decarboxylase (n-C14:1) (rxn09199_c0), EC 4.1.1.65
   2 H+ + phosphatidylserine ditetradec-7-enoyl <=> CO2 + phosphatidylethanolamine ditetradec-7-enoyl  (cytosol)
   Genes: GBEM_RS13695

7. Glycerophosphodiester phosphodiesterase (Glycerophosphoglycerol) (rxn08669_c0), EC 3.1.4.46
   H2O + Glycerophosphoglycerol => H+ + Glycerol-3-phosphate + Glycerol  (cytosol)
   Genes: GBEM_RS15735

8. sn-Glycerol-3-phosphate:NADP+ 2-oxidoreductase (rxn00612_c0), EC 1.1.1.94
   NADP + Glycerol-3-phosphate <=> NADPH + H+ + Glycerone-phosphate  (cytosol)
   Genes: GBEM_RS00035

9. sn-Glycerol-3-phosphate:NAD+ 2-oxidoreductase (rxn00611_c0), EC 1.1.1.8, 1.1.1.94
   NAD + Glycerol-3-phosphate <=> NADH + H+ + Glycerone-phosphate  (cytosol)
   Genes: GBEM_RS00035

10. sn-Glycerol-3-phosphate:(acceptor) 2-oxidoreductase (rxn00616_c0), EC 1.1.5.3, 1.1.99.5
   FAD + H+ + Glycerol-3-phosphate <=> Glycerone-phosphate + FADH2  (cytosol)
   Genes: GBEM_RS16840

11. glycerol-3-phosphate acyltransferase (C18:0) (rxn08551_c0), EC 2.3.1.15
   H+ + Glycerol-3-phosphate + Octadecanoyl-ACP => ACP + 1-octadecanoyl-sn-glycerol 3-phosphate  (cytosol)
   Genes: GBEM_RS02845 and GBEM_RS15535

12. 1-octadecanoyl-sn-glycerol 3-phosphate O-acyltransferase (n-C18:0) (rxn08088_c0), EC 2.3.1.51
   2 H+ + Octadecanoyl-ACP + 1-octadecanoyl-sn-glycerol 3-phosphate => ACP + 1,2-dioctadecanoyl-sn-glycerol 3-phosphate  (cytosol)
   Genes: GBEM_RS19835

13. CDP-diacylglycerol synthetase (n-C18:0) (rxn08311_c0), EC 2.7.7.41
   CTP + 1,2-dioctadecanoyl-sn-glycerol 3-phosphate <=> PPi + H+ + CDP-1,2-dioctadecanoylglycerol  (cytosol)
   Genes: GBEM_RS13730

14. Phosphatidylserine syntase (n-C18:0) (rxn09210_c0), EC 2.7.8.8
   L-Serine + CDP-1,2-dioctadecanoylglycerol => CMP + 2 H+ + phosphatidylserine dioctadecanoyl  (cytosol)
   Genes: GBEM_RS13690

15. Phosphatidylserine decarboxylase (n-C18:0) (rxn09202_c0), EC 4.1.1.65
   2 H+ + phosphatidylserine dioctadecanoyl <=> CO2 + phosphatidylethanolamine dioctadecanoyl  (cytosol)
   Genes: GBEM_RS13695

16. Phosphatidylglycerol synthase (n-C18:0) (rxn09113_c0), EC 2.7.8.5
   Glycerol-3-phosphate + CDP-1,2-dioctadecanoylglycerol <=> CMP + Phosphatidylglycerophosphate dioctadecanoyl  (cytosol)
   Genes: GBEM_RS09390

17. phosphatidylglycerol phosphate phosphatase (n-C18:0) (rxn09106_c0), EC 3.1.3.27
   H2O + Phosphatidylglycerophosphate dioctadecanoyl => Phosphate + H+ + Phosphatidylglycerol dioctadecanoyl  (cytosol)
   Genes: GBEM_RS18110

18. diacylglycerol kinase (n-C18:0) (rxn08299_c0), EC 2.7.1.107
   ATP + 1,2-Diacyl-sn-glycerol dioctadecanoyl <=> ADP + 1,2-dioctadecanoyl-sn-glycerol 3-phosphate  (cytosol)
   Genes: GBEM_RS05010

19. Phosphatidylglycerol synthase (n-C16:0) (rxn09111_c0), EC 2.7.8.5
   Glycerol-3-phosphate + CDP-1,2-dihexadecanoylglycerol <=> CMP + Phosphatidylglycerophosphate dihexadecanoyl  (cytosol)
   Genes: GBEM_RS09390

20. phosphatidylglycerol phosphate phosphatase (n-C16:0) (rxn09104_c0), EC 3.1.3.27
   H2O + Phosphatidylglycerophosphate dihexadecanoyl => Phosphate + H+ + Phosphatidylglycerol dihexadecanoyl  (cytosol)
   Genes: GBEM_RS18110

21. Phosphatidylglycerol synthase (n-C18:1) (rxn09114_c0), EC 2.7.8.5
   Glycerol-3-phosphate + CDP-1,2-dioctadec-11-enoylglycerol <=> CMP + Phosphatidylglycerophosphate dioctadec-11-enoyl  (cytosol)
   Genes: GBEM_RS09390

22. phosphatidylglycerol phosphate phosphatase (n-C18:1) (rxn09107_c0), EC 3.1.3.27
   H2O + Phosphatidylglycerophosphate dioctadec-11-enoyl => Phosphate + H+ + Phosphatidylglycerol dioctadec-11-enoyl  (cytosol)
   Genes: GBEM_RS18110

23. glycerol-3-phosphate acyltransferase (C12:0) (rxn08546_c0), EC 2.3.1.15
   Glycerol-3-phosphate + Dodecanoyl-ACP => ACP + 1-dodecanoyl-sn-glycerol 3-phosphate  (cytosol)
   Genes: GBEM_RS02845 and GBEM_RS15535

24. 1-tetradecanoyl-sn-glycerol 3-phosphate O-acyltransferase (n-C12:0) (rxn08083_c0), EC 2.3.1.51
   H+ + Dodecanoyl-ACP + 1-dodecanoyl-sn-glycerol 3-phosphate => ACP + 1,2-didodecanoyl-sn-glycerol 3-phosphate  (cytosol)
   Genes: GBEM_RS19835

25. CDP-diacylglycerol synthetase (n-C12:0) (rxn08306_c0), EC 2.7.7.41
   CTP + 1,2-didodecanoyl-sn-glycerol 3-phosphate <=> PPi + H+ + CDP-1,2-didodecanoylglycerol  (cytosol)
   Genes: GBEM_RS13730

26. Phosphatidylserine syntase (n-C12:0) (rxn09205_c0), EC 2.7.8.8
   L-Serine + CDP-1,2-didodecanoylglycerol => CMP + 2 H+ + phosphatidylserine didodecanoyl  (cytosol)
   Genes: GBEM_RS13690

27. Phosphatidylserine decarboxylase (n-C12:0) (rxn09197_c0), EC 4.1.1.65
   2 H+ + phosphatidylserine didodecanoyl <=> CO2 + phosphatidylethanolamine didodecanoyl  (cytosol)
   Genes: GBEM_RS13695

28. Phosphatidylglycerol synthase (n-C12:0) (rxn09108_c0), EC 2.7.8.5
   Glycerol-3-phosphate + CDP-1,2-didodecanoylglycerol <=> CMP + Phosphatidylglycerophosphate didodecanoyl  (cytosol)
   Genes: GBEM_RS09390

29. phosphatidylglycerol phosphate phosphatase (n-C14:0) (rxn09101_c0), EC 3.1.3.27
   H2O + Phosphatidylglycerophosphate didodecanoyl => Phosphate + H+ + Phosphatidylglycerol didodecanoyl  (cytosol)
   Genes: GBEM_RS18110

30. diacylglycerol kinase (n-C12:0) (rxn08294_c0), EC 2.7.1.107
   ATP + 1,2-Diacyl-sn-glycerol didodecanoyl <=> ADP + 1,2-didodecanoyl-sn-glycerol 3-phosphate  (cytosol)
   Genes: GBEM_RS05010

31. glycerol-3-phosphate acyltransferase (C14:0) (rxn08547_c0), EC 2.3.1.15
   Glycerol-3-phosphate + Myristoyl-ACP => ACP + 1-tetradecanoyl-sn-glycerol 3-phosphate  (cytosol)
   Genes: GBEM_RS02845 and GBEM_RS15535

32. 1-tetradecanoyl-sn-glycerol 3-phosphate O-acyltransferase (n-C14:0) (rxn08084_c0), EC 2.3.1.51
   H+ + Myristoyl-ACP + 1-tetradecanoyl-sn-glycerol 3-phosphate => ACP + 1,2-ditetradecanoyl-sn-glycerol 3-phosphate  (cytosol)
   Genes: GBEM_RS19835

33. CDP-diacylglycerol synthetase (n-C14:0) (rxn08307_c0), EC 2.7.7.41
   CTP + 1,2-ditetradecanoyl-sn-glycerol 3-phosphate <=> PPi + H+ + CDP-1,2-ditetradecanoylglycerol  (cytosol)
   Genes: GBEM_RS13730

34. Phosphatidylserine syntase (n-C14:0) (rxn09206_c0), EC 2.7.8.8
   L-Serine + CDP-1,2-ditetradecanoylglycerol => CMP + 2 H+ + phosphatidylserine ditetradecanoyl  (cytosol)
   Genes: GBEM_RS13690

35. Phosphatidylserine decarboxylase (n-C14:0) (rxn09198_c0), EC 4.1.1.65
   2 H+ + phosphatidylserine ditetradecanoyl <=> CO2 + phosphatidylethanolamine ditetradecanoyl  (cytosol)
   Genes: GBEM_RS13695

36. Phosphatidylglycerol synthase (n-C14:0) (rxn09109_c0), EC 2.7.8.5
   Glycerol-3-phosphate + CDP-1,2-ditetradecanoylglycerol <=> CMP + Phosphatidylglycerophosphate ditetradecanoyl  (cytosol)
   Genes: GBEM_RS09390

37. phosphatidylglycerol phosphate phosphatase (n-C14:0) (rxn09102_c0), EC 3.1.3.27
   H2O + Phosphatidylglycerophosphate ditetradecanoyl => Phosphate + H+ + Phosphatidylglycerol ditetradecanoyl  (cytosol)
   Genes: GBEM_RS18110

38. diacylglycerol kinase (n-C14:0) (rxn08295_c0), EC 2.7.1.107
   ATP + 1,2-Diacyl-sn-glycerol ditetradecanoyl <=> ADP + 1,2-ditetradecanoyl-sn-glycerol 3-phosphate  (cytosol)
   Genes: GBEM_RS05010

39. glycerol-3-phosphate acyltransferase (C18:1) (rxn08552_c0), EC 2.3.1.15
   2 H+ + Glycerol-3-phosphate + Octadecenoyl-ACP => ACP + 1-octadec-11-enoyl-sn-glycerol 3-phosphate  (cytosol)
   Genes: GBEM_RS02845 and GBEM_RS15535

40. 1-octadec-7-enoyl-sn-glycerol 3-phosphate O-acyltransferase (n-C18:1) (rxn08089_c0), EC 2.3.1.51
   H+ + Octadecenoyl-ACP + 1-octadec-11-enoyl-sn-glycerol 3-phosphate => ACP + 1,2-dioctadec-11-enoyl-sn-glycerol 3-phosphate  (cytosol)
   Genes: GBEM_RS19835

41. diacylglycerol kinase (n-C18:1) (rxn08300_c0), EC 2.7.1.107
   ATP + 1,2-Diacyl-sn-glycerol dioctadec-11-enoyl <=> ADP + 1,2-dioctadec-11-enoyl-sn-glycerol 3-phosphate  (cytosol)
   Genes: GBEM_RS05010

42. CDP-diacylglycerol synthetase (n-C18:1) (rxn08312_c0), EC 2.7.7.41
   CTP + 1,2-dioctadec-11-enoyl-sn-glycerol 3-phosphate <=> PPi + H+ + CDP-1,2-dioctadec-11-enoylglycerol  (cytosol)
   Genes: GBEM_RS13730

43. Phosphatidylserine syntase (n-C18:1) (rxn09211_c0), EC 2.7.8.8
   L-Serine + CDP-1,2-dioctadec-11-enoylglycerol => CMP + 2 H+ + phosphatidylserine dioctadec-11-enoyl  (cytosol)
   Genes: GBEM_RS13690

44. Phosphatidylserine decarboxylase (n-C18:1) (rxn09203_c0), EC 4.1.1.65
   2 H+ + phosphatidylserine dioctadec-11-enoyl <=> CO2 + phosphatidylethanolamine dioctadec-11-enoyl  (cytosol)
   Genes: GBEM_RS13695

45. glycerol-3-phosphate acyltransferase (C14:1) (rxn08548_c0), EC 2.3.1.15
   2 H+ + Glycerol-3-phosphate + Tetradecenoyl-ACP => ACP + 1-tetradec-7-enoyl-sn-glycerol 3-phosphate  (cytosol)
   Genes: GBEM_RS02845 and GBEM_RS15535

46. 1-tetradec-7-enoyl-sn-glycerol 3-phosphate O-acyltransferase (n-C14:1) (rxn08085_c0), EC 2.3.1.51
   H+ + Tetradecenoyl-ACP + 1-tetradec-7-enoyl-sn-glycerol 3-phosphate => ACP + 1,2-ditetradec-7-enoyl-sn-glycerol 3-phosphate  (cytosol)
   Genes: GBEM_RS19835

47. glycerol-3-phosphate acyltransferase (C16:1) (rxn08550_c0), EC 2.3.1.15
   2 H+ + Glycerol-3-phosphate + Hexadecenoyl-ACP => ACP + 1-hexadec-9-enoyl-sn-glycerol 3-phosphate  (cytosol)
   Genes: GBEM_RS02845 and GBEM_RS15535

48. 1-hexadec-7-enoyl-sn-glycerol 3-phosphate O-acyltransferase (n-C16:1) (rxn08087_c0), EC 2.3.1.51
   H+ + Hexadecenoyl-ACP + 1-hexadec-9-enoyl-sn-glycerol 3-phosphate => ACP + 1,2-dihexadec-9-enoyl-sn-glycerol 3-phosphate  (cytosol)
   Genes: GBEM_RS19835

49. CDP-diacylglycerol synthetase (n-C16:1) (rxn08310_c0), EC 2.7.7.41
   CTP + 1,2-dihexadec-9-enoyl-sn-glycerol 3-phosphate <=> PPi + H+ + CDP-1,2-dihexadec-9-enoylglycerol  (cytosol)
   Genes: GBEM_RS13730

50. Phosphatidylserine syntase (n-C16:1) (rxn09209_c0), EC 2.7.8.8
   L-Serine + CDP-1,2-dihexadec-9-enoylglycerol => CMP + 2 H+ + phosphatidylserine dihexadec-9-enoyl  (cytosol)
   Genes: GBEM_RS13690

51. Phosphatidylserine decarboxylase (n-C16:1) (rxn09201_c0), EC 4.1.1.65
   2 H+ + phosphatidylserine dihexadec-9-enoyl <=> CO2 + phosphatidylethanolamine dihexadec-9enoyl  (cytosol)
   Genes: GBEM_RS13695

52. Phosphatidylglycerol synthase (n-C16:1) (rxn09112_c0), EC 2.7.8.5
   Glycerol-3-phosphate + CDP-1,2-dihexadec-9-enoylglycerol <=> CMP + Phosphatidylglycerophosphate dihexadec-9-enoyl  (cytosol)
   Genes: GBEM_RS09390

53. phosphatidylglycerol phosphate phosphatase (n-C16:1) (rxn09105_c0), EC 3.1.3.27
   H2O + Phosphatidylglycerophosphate dihexadec-9-enoyl => Phosphate + H+ + Phosphatidylglycerol dihexadec-9-enoyl  (cytosol)
   Genes: GBEM_RS18110

54. diacylglycerol kinase (n-C16:1) (rxn08298_c0), EC 2.7.1.107
   ATP + 1,2-Diacyl-sn-glycerol dihexadec-9-enoyl <=> ADP + 1,2-dihexadec-9-enoyl-sn-glycerol 3-phosphate  (cytosol)
   Genes: GBEM_RS05010

55. glycerol-3-phosphate acyltransferase (C16:0) (rxn08549_c0), EC 2.3.1.15
   2 H+ + Glycerol-3-phosphate + Palmitoyl-ACP => ACP + 1-hexadecanoyl-sn-glycerol 3-phosphate  (cytosol)
   Genes: GBEM_RS02845 and GBEM_RS15535

56. 1-hexadecanoyl-sn-glycerol 3-phosphate O-acyltransferase (n-C16:0) (rxn08086_c0), EC 2.3.1.51
   H+ + Palmitoyl-ACP + 1-hexadecanoyl-sn-glycerol 3-phosphate => ACP + 1,2-dihexadecanoyl-sn-glycerol 3-phosphate  (cytosol)
   Genes: GBEM_RS19835

57. diacylglycerol kinase (n-C16:0) (rxn08297_c0), EC 2.7.1.107
   ATP + 1,2-Diacyl-sn-glycerol dihexadecanoyl <=> ADP + 1,2-dihexadecanoyl-sn-glycerol 3-phosphate  (cytosol)
   Genes: GBEM_RS05010

58. CDP-diacylglycerol synthetase (n-C16:0) (rxn08309_c0), EC 2.7.7.41
   CTP + 1,2-dihexadecanoyl-sn-glycerol 3-phosphate <=> PPi + H+ + CDP-1,2-dihexadecanoylglycerol  (cytosol)
   Genes: GBEM_RS13730

59. Phosphatidylserine syntase (n-C16:0) (rxn09208_c0), EC 2.7.8.8
   L-Serine + CDP-1,2-dihexadecanoylglycerol => CMP + 2 H+ + phosphatidylserine dihexadecanoyl  (cytosol)
   Genes: GBEM_RS13690

60. Phosphatidylserine decarboxylase (n-C16:0) (rxn09200_c0), EC 4.1.1.65
   2 H+ + phosphatidylserine dihexadecanoyl <=> CO2 + phosphatidylethanolamine dihexadecanoyl  (cytosol)
   Genes: GBEM_RS13695

61. sn-Glycero-3-phosphocholine glycerophosphohydrolase (rxn00758_c0), EC 3.1.4.2, 3.1.4.46
   H2O + Glycerophosphocholine => H+ + Glycerol-3-phosphate + Choline  (cytosol)
   Genes: GBEM_RS15735

62. sn-Glycero-3-phosphoethanolamine glycerophosphohydrolase (rxn01073_c0), EC 3.1.4.2, 3.1.4.46
   H2O + Glycerophosphoethanolamine => H+ + Glycerol-3-phosphate + Aminoethanol  (cytosol)
   Genes: GBEM_RS15735